1196184.3 (emmamglass/PATHGENN): Methane metabolism
Organism: Listeria monocytogenes serotype 1/2a str. 08-6997
7 reactions and 11 genes.
The model file names no subsystems; reactions are grouped by the subsystem or pathway that their identifiers have in BiGG, VMH, KEGG or MetaCyc, so a group may be only a fragment of its pathway.
Identifiers like mfv:Mfer_0319 are KEGG genes, often of other species, which seem to stand in for this genome's matching genes.

1. (2S)-Lactyl-2-Diphospho-5'-Guanosine:7,8-Didemethyl-8-Hydroxy-5-Deazariboflavin Lactylphosphotransferase, EC 2.7.8.28
   7,8-didemethyl-8-hydroxy-5-deazariboflavin + lactyl-(2)-diphospho-(5')-guanosine => 10-[(2S,3S,4R)-5-{[(1S)-1-carboxylatoethyl phosphonato]oxy}-2,3,4-trihydroxypentyl]-8-hydroxy- 2,4-dioxo-2H,3H,4H,10H-pyrimido[4,5-b]quinolin-3-ide + H+ + GMP  (cytosol)
   Genes: mfv:Mfer_0319

2. 5,10-methylenetetrahydromethanopterin:glycine hydroxymethyltransferase, EC 2.1.2.-, 2.1.2.1
   H4MPT + L-Serine <=> 5,10-Methylenetetrahydromethanopterin + H2O + Glycine  (cytosol)
   Genes: rgl:CS053_14505 or lmo:lmo2539

3. Fructose-Bisphosphate Aldolase, Putative, EC 4.1.2.13
   Glycerone-phosphate + Glyceraldehyde3-phosphate <=> D-fructose-1,6-bisphosphate  (cytosol)
   Genes: lmn:LM5578_0394 or lmo:lmo2134 or lmo:lmo2133

4. Fructose-1,6-Bisphosphatase, Putative / D-Fructose-1,6-Bisphosphate 1-Phosphohydrolase, Putative / Fbpase, Putative, EC 3.1.3.11
   H2O + D-fructose-1,6-bisphosphate <=> Phosphate + D-fructose-6-phosphate  (cytosol)
   Genes: lmo:lmo0830

5. D-Arabino-Hex-3-Ulose-6-Phosphate Isomerase, EC 5.3.1.27
   D-arabino-6-Phospho-hex-3-ulose <=> D-fructose-6-phosphate  (cytosol)
   Genes: ciu:G4D55_20120 or jeo:JMA_08730

6. Phosphofructokinase, EC 2.7.1.11
   ATP + D-fructose-6-phosphate <=> ADP + H+ + D-fructose-1,6-bisphosphate  (cytosol)
   Genes: lmo:lmo1571

7. S-FORMYLGLUTATHIONE-HYDROLASE-RXN, EC 3.1.2.12
   S-Formylglutathione + H2O <=> GSH + Formate + H+  (cytosol)
   Genes: oai:OLEAN_C09750